Tyrosine metabolism in Ruminococcus champanellensis 18P13
Subsystem of AGORA 1.03 Ruminococcus champanellensis 18P13, a genome-scale metabolic model of Ruminococcus champanellensis 18P13. It holds 4 reactions and 2 genes.

- L-Arogenate + NAD+ ⇌ CO2 + NADH + L-tyrosine in the cytosol. Arogenate dehydrogenase (NAD+), encoded by 213810.4.peg.1065.
- 2-Oxoglutarate + L-tyrosine ⇌ 3-(4-hydroxyphenyl)pyruvate + L-glutamate(1-) in the cytosol. Tyrosine Transaminase (EC 2.6.1.1, 2.6.1.5, 2.6.1.57), encoded by 213810.4.peg.1869.
- NAD+ + Prephenate → 3-(4-hydroxyphenyl)pyruvate + CO2 + NADH in the cytosol. prephenate dehydrogenase (EC 1.3.1.12), encoded by 213810.4.peg.1065.
- NADP+ + Prephenate → 3-(4-hydroxyphenyl)pyruvate + CO2 + NADPH in the cytosol. PrephenateNADP+ oxidoreductase(decarboxylating) (EC 1.3.1.13), encoded by 213810.4.peg.1065.

Genes: 213810.4.peg.1065, 213810.4.peg.1869